BF (cumbof/muODE): ethylene glycol degradation
Organism: an organism or community that the file does not name
6 reactions and 1 gene.

1. 1,2-Ethanediol:NAD+ oxidoreductase, EC 1.1.1.77
   NAD + 1,2-Ethanediol <-> H+ + NADH + Glycolaldehyde  (cytosol)
   Genes: CR626927_1_203
   KEGG R01781; MetaNetX MNXR107167

2. glycolaldehyde:NAD+ oxidoreductase, EC 1.2.1.21
   H2O + NAD + Glycolaldehyde <-> 2 H+ + NADH + Glycolate  (cytosol)
   KEGG R01333; MetaNetX MNXR100060

3. Propane-1,2-diol:NAD+ oxidoreductase, EC 1.1.1.77
   NAD + 1,2-Propanediol <-> H+ + NADH + L-Lactaldehyde  (cytosol)
   Genes: CR626927_1_203
   KEGG R02257; MetaNetX MNXR107413

4. (S)-lactaldehyde:NAD+ oxidoreductase, EC 1.2.1.21
   H2O + NAD + L-Lactaldehyde -> 2 H+ + NADH + L-Lactate  (cytosol)
   KEGG R01446; MetaNetX MNXR101018

5. (S)-Propane-1,2-diol:NAD+ oxidoreductase, EC 1.1.1.77
   NAD + (2S)-propane-1,2-diol <-> H+ + NADH + L-Lactaldehyde  (cytosol)
   Genes: CR626927_1_203

6. (R)-Propane-1,2-diol:NAD+ oxidoreductase, EC 1.1.1.77
   NAD + (R)-1,2-Propanediol <-> H+ + NADH + D-Lactaldehyde  (cytosol)
   Genes: CR626927_1_203
   KEGG R03080; MetaNetX MNXR95713